1-Acyl-sn-glycero-3-phosphoethanolamine (N-C16:0) metabolism (SMP0700026)

Organism: Grimontia hollisae CIP 101886
Category: Metabolite Pathway / Metabolic
Propagated by homology from SMP0653487

Summary
The metabolism of 1-Acyl-sn-glycero-3-phosphoethanolamine compounds represents a tightly coordinated sequence of biosynthetic and degradative processes that connect lipid metabolism with central carbon pathways such as glycolysis. The pathway typically begins with the formation of glycerol 3-phosphate, generated through the NADPH-dependent reduction of dihydroxyacetone phosphate (DHAP) by glycerol-3-phosphate dehydrogenase, linking the lipid pathway to glycolytic intermediates. This glycerol 3-phosphate then serves as a foundational scaffold for phospholipid biosynthesis. In the first acylation step, glycerol-3-phosphate acyltransferase transfers an acyl group from a corresponding acyl-CoA (such as lauroyl-, myristoyl-, or palmitoyl-CoA) to the sn-1 position, producing a lysophosphatidic acid (LysoPA) species. A second acyl chain, typically unsaturated, is added at the sn-2 position by 1-acylglycerol-3-phosphate O-acyltransferase, forming a fully acylated phosphatidic acid (PA). This PA is then activated by CDP-diglyceride synthetase using cytidine triphosphate (CTP) to yield CDP-diacylglycerol (CDP-DG), a key intermediate in the biosynthesis of phospholipids. Through the action of phosphatidylserine synthase, L-serine is incorporated to form phosphatidylserine (PS), which is subsequently decarboxylated by phosphatidylserine decarboxylase to produce phosphatidylethanolamine (PE). This PE can then undergo N-acylation of its ethanolamine headgroup, catalyzed by phospholipase A1, which transfers an additional acyl group (often saturated) from an acyl-CoA to form 1-Acyl-sn-glycero-3-phosphoethanolamine (N-acyl-PE). At this point, the N-acyl-PE molecule may function as a membrane-associated signaling or structural lipid. However, it can also be routed back into central metabolism. Glycerophosphoryl diester phosphodiesterase hydrolyzes the compound to yield 1-acyl-sn-glycerol 3-phosphate, ethanolamine, and a proton. The liberated ethanolamine is further catabolized by ethanolamine ammonia-lyase, which converts it into acetaldehyde and ammonia. Acetaldehyde is then oxidized by acetaldehyde dehydrogenase in the presence of NAD⁺ and Coenzyme A to form acetyl-CoA, a core metabolic intermediate that feeds directly into the TCA cycle or glycolysis via the acetyl-CoA.